Organism: Saccharomyces cerevisiae
Category: Metabolite Pathway / Metabolic

## Summary
The biosynthesis of cardiolipin (CL) begins in the endoplasmic reticulum. Glycerone phosphate interacts with an NADPH resulting in the release of NADP and glycerol 3-phosphate. Glycerol 3-phosphate reacts with glycerol-3-phosphate O-acyltransferase resulting in the release of 1-acyl-sn-glycerol 3-phosphate (lysophosphatidic acid or LysoPA). The resulting compound reacts with an acyl-CoA via lysophosphatidate acyltransferase, resulting in the release of a phosphatidic acid (PA or 1,2-diacyl-sn-glycerol 3-phosphate). Phosphatidic acid is transported to the mitochondrial outer membrane. Once in, it gets transported into the mitochondrial inner membrane. The phosphatidic acid reacts with cytidine triphosphate through a phosphatidate cytidyltransferase resulting in the release of a CDP-diacylglycerol (CDP-DG). The resulting compound reacts with a glycerol 3-phosphate through a CDP-diacylglycerol-glycerol-3-phosphate 3-phosphatidyltransferase resulting in the release of cytidine monophosphate and phosphatidylglycerophosphate (PGP). PGP reacts with phosphatidylglycerophosphatase GEP4 resulting in the release of phosphatidylglycerol (PG). PG reacts with a CDP-DG through a cardiolipin synthase resulting in the release of CL and cytidine monophosphate. Cardiolipin remodelling begins with the removal of an acyl chain to form 1-monolysocardiolipin (1-MLCL) via the lipase Cld1p. This is followed by the enzyme Taz1p transferring an acyl chain from a phospholipid (e.g. phosphatidylcholine) to reform cardiolipin.

## Reactions and transport
1. Hydrogen Ion + Glycerone phosphate + NADPH => NADP + Glycerol 3-phosphate
2. (2E)-Hexadecenoyl-CoA + Glycerol 3-phosphate => Coenzyme A + 1-palmitoylglycerol 3-phosphate; enzyme: Glycerol-3-phosphate O-acyltransferase (GPT2, SCT1)
3. Palmityl-CoA + 1-palmitoylglycerol 3-phosphate => Coenzyme A + PA(10:0/14:1(9Z)); enzyme: oleoyl-CoA: lysophosphatidate acyltransferase (LOA1, ALE1, TGL4, SLC1, TGL5)
4. Transport: PA(10:0/14:1(9Z)) [Endoplasmic Reticulum] => PA(10:0/14:1(9Z)) [Mitochondrial Outer Membrane]; transporter: ERMES COMPLEX (MMM1, MDM12, MDM10, MDM34)
5. Transport: PA(10:0/14:1(9Z)) [Mitochondrial Outer Membrane] => PA(10:0/14:1(9Z)) [Inner Membrane]; transporter: Ups1/Mdm35p heterodimer (UPS1, MDM35)
6. Cytidine triphosphate + PA(10:0/14:1(9Z)) + Hydrogen Ion => CDP-DG(10:0/14:1(9Z)) + Pyrophosphate; enzyme: Phosphatidate cytidylyltransferase (CDS1, TAM41); EC 2.7.7.41
7. CDP-DG(10:0/14:1(9Z)) + Glycerol 3-phosphate => Cytidine monophosphate + PGP(16:0/16:0) + Hydrogen Ion; enzyme: CDP-diacylglycerol--glycerol-3-phosphate 3-phosphatidyltransferase (PGS1); EC 2.7.8.5
8. Water + PGP(16:0/16:0) => PG(16:0/16:0) + Phosphate; enzyme: Phosphatidylglycerophosphatase GEP4, mitochondrial (GEP4); EC 3.1.3.27
9. CDP-DG(18:1(11Z)/24:0) + PG(16:0/16:0) => Cytidine monophosphate + CL(10:0/14:1(9Z)/18:1(11Z)/24:0) + Hydrogen Ion; enzyme: Cardiolipin synthase (CMP-forming) (CRD1); EC 2.7.8.41
10. CL(10:0/14:1(9Z)/18:1(11Z)/24:0) => CL(10:0/14:1(9Z)/18:1(11Z)/24:0) (the change is not specified)
11. CL(10:0/14:1(9Z)/18:1(11Z)/24:0) => 1-MLCL(0:0/16:0/16:0/16:0); enzyme: lipase Cldp1 (CENPK1137D_3078)
12. 1-MLCL(0:0/16:0/16:0/16:0) => 2-MLCL(16:0/16:0/16:0/0:0)
13. 2-MLCL(16:0/16:0/16:0/0:0) => 2-MLCL(16:0/16:0/16:0/0:0) (the change is not specified)
14. 2-MLCL(16:0/16:0/16:0/0:0) => CL(10:0/14:1(9Z)/18:1(11Z)/24:0); enzyme: transacylase Taz1p (CENPK1137D_1833)

## Proteins
Glycerol-3-phosphate O-acyltransferase 2 (GPT2, P36148); Glycerol-3-phosphate O-acyltransferase 1 (SCT1, P32784); acyl-CoA:lyso-phospholipid acyltransferase (ALE1, Q08548); Probable 1-acyl-sn-glycerol-3-phosphate acyltransferase (SLC1, P33333); Lipase 4 (TGL4, P36165); Lysophosphatidic acid:oleoyl-CoA acyltransferase 1 (LOA1, Q06508); Lipase 5 (TGL5, Q12043); CDP-diacylglycerol--glycerol-3-phosphate 3-phosphatidyltransferase (PGS1, P25578); Phosphatidate cytidylyltransferase, mitochondrial (TAM41, P53230); Phosphatidylglycerophosphatase GEP4, mitochondrial (GEP4, P38812); Protein UPS1, mitochondrial (UPS1, Q05776); Mitochondrial distribution and morphology protein 34 (MDM34, P53083); Phosphatidate cytidylyltransferase (CDS1, P38221); Mitochondrial distribution and morphology protein 35 (MDM35, O60200); Maintenance of mitochondrial morphology protein 1 (MMM1, P41800); Mitochondrial distribution and morphology protein 10 (MDM10, P18409); Mitochondrial distribution and morphology protein 12 (MDM12, Q92328); Cardiolipin synthase (CMP-forming) (CRD1, Q07560); lipase Cldp1 (CENPK1137D_3078, N1P9W4); transacylase Taz1p (CENPK1137D_1833, N1NWI7)

## Metabolites
(2E)-Hexadecenoyl-CoA; 1-MLCL(0:0/16:0/16:0/16:0); 1-palmitoylglycerol 3-phosphate; 2-MLCL(16:0/16:0/16:0/0:0); CDP-DG(10:0/14:1(9Z)); CDP-DG(18:1(11Z)/24:0); CL(10:0/14:1(9Z)/18:1(11Z)/24:0); Coenzyme A; Cytidine monophosphate; Cytidine triphosphate; Glycerol 3-phosphate; Glycerone phosphate; Hydrogen Ion; NADP; NADPH; PA(10:0/14:1(9Z)); PG(16:0/16:0); PGP(16:0/16:0); Palmityl-CoA; Phosphate; Pyrophosphate; Water

## References
PMID 8196651, PMID 7961476, PMID 15210723, PMID 7476212, PMID 8789261, PMID 9169874, PMID 11544256, PMID 8196765, PMID 24374639, PMID 7608137, PMID 1332308, PMID 8972579, PMID 8203164

Pathway: Cardiolipin Biosynthesis CL(10:0/14:1(9Z)/18:1(11Z)/24:0) (SMP0003842, PW004640)